A KEGG organism pathway
Organism: Streptococcus suis GZ1 (serotype 2) (Prokaryotes > Bacteria > Bacilli > Streptococcus)
The steps and any description are KEGG's general ones. This genome's genes are matched to them by orthology.

[Reactions]
* (Indol-3-yl)acetamide => Indole-3-acetate. (Indol-3-yl)acetamide + H2O <=> Indole-3-acetate + Ammonia (R03096, EC 3.5.1.4). Catalysed by amidase: SSGZ1_0279.
* 2-Oxoadipate => Glutaryl-CoA. 2-Oxoadipate + CoA + NAD+ <=> Glutaryl-CoA + CO2 + NADH + H+ (R01933, EC 1.2.1.-). Catalysed by dihydrolipoyl dehydrogenase: SSGZ1_1655.
* Acetoacetyl-CoA => Acetyl-CoA. 2 Acetyl-CoA <=> CoA + Acetoacetyl-CoA (R00238, EC 2.3.1.9). Catalysed by acetyl-CoA C-acetyltransferase: SSGZ1_1472.

[Compounds on the reference map, across all species]
Acetyl-CoA; L-Tryptophan; Anthranilate; 2-Oxoadipate; L-Kynurenine; Indolepyruvate; Acetoacetyl-CoA; Tryptamine; Indole; Glutaryl-CoA; 3-Hydroxyanthranilate; Indole-3-acetaldehyde; 5-Hydroxy-L-tryptophan; Serotonin; Crotonoyl-CoA; Indole-3-acetate; Indole-3-ethanol; N-Acetylserotonin; 7,8-Dihydroxykynurenate; (S)-3-Hydroxybutanoyl-CoA; 7,8-Dihydro-7,8-dihydroxykynurenate; 4-(2-Aminophenyl)-2,4-dioxobutanoate; Melatonin; 4-Hydroxy-2-quinolinecarboxylic acid; 2-Aminophenol; 2-Aminophenoxazin-3-one; N-Acetylisatin; 2-Aminomuconate; N-Acetylindoxyl; Xanthurenic acid; (Indol-3-yl)acetamide; L-Formylkynurenine; 2,3-Dihydroxyindole; Indole-3-acetaldehyde oxime; 3-Indoleacetonitrile; 3-Hydroxy-L-kynurenine; (Indol-3-yl)glycolaldehyde; gamma-Oxalocrotonate; 2-Formylaminobenzaldehyde; Quinolinate; 2-Aminomuconate semialdehyde; 2-Amino-3-carboxymuconate semialdehyde; 5-Hydroxyindoleacetaldehyde; 5-Hydroxyindoleacetate; 3-Hydroxykynurenamine; 4,8-Dihydroxyquinoline; 5-Hydroxykynurenamine; 4,6-Dihydroxyquinoline; Cinnavalininate; 5-(3'-Carboxy-3'-oxopropenyl)-4,6-dihydroxypicolinate; Formyl-N-acetyl-5-methoxykynurenamine; 6-Hydroxymelatonin; 3-Methylindolepyruvate; 4-(2-Amino-3-hydroxyphenyl)-2,4-dioxobutanoate; 5-Hydroxyindolepyruvate; Formyl-5-hydroxykynurenamine; 5-Hydroxy-N-formylkynurenine; 5-Hydroxykynurenine; 4-(2-Amino-5-hydroxyphenyl)-2,4-dioxobutanoate; Formylanthranilate; 5-(2'-Formylethyl)-4,6-dihydroxypicolinate; 5-(2'-Carboxyethyl)-4,6-dihydroxypicolinate; 5-(3'-Carboxy-3'-oxopropyl)-4,6-dihydroxypicolinate; Indoxyl; 5-Methoxytryptamine; 5-Methoxyindoleacetate; 6-Hydroxykynurenate; 8-Methoxykynurenate; 3-Methoxyanthranilate; 5-Hydroxyindoleacetylglycine; 3-Methyldioxyindole; 2-Formaminobenzoylacetate; Glucobrassicin; N-Methylserotonin; N-Methyltryptamine; Skatole; Picolinic acid; Indolylmethylthiohydroximate; Indolylmethyl-desulfoglucosinolate; S-(Indolylmethylthiohydroximoyl)-L-cysteine; N-Hydroxyl-tryptamine; (R)-(Indol-3-yl)lactate; 2-Oxoindole-3-acetate; Didemethylasterriquinone D

Name of this pathway: Tryptophan metabolism - Streptococcus suis GZ1 (serotype 2)
KEGG pathway ssw00380
Class: Metabolism > Amino acid metabolism

[Related pathways]
* Glycolysis / Gluconeogenesis; Benzoate degradation; Phenylalanine, tyrosine and tryptophan biosynthesis; Aminobenzoate degradation; Nicotinate and nicotinamide metabolism
